bigg_universe (cdanielmachado/carveme): Arginine and proline metabolism
Organism: an organism or community that the file does not name
124 reactions.
The model file names no subsystems; reactions are grouped by the subsystem or pathway that their identifiers have in BiGG, VMH, KEGG or MetaCyc, so a group may be only a fragment of its pathway.

1. Acetylornithine deacetylase (ACODA), EC 3.5.1.14, 3.5.1.16
   N2-Acetyl-L-ornithine + H2O ⇌ Acetate + Ornithine  (cytosol)

2. N-acetylornithine deacetylase (NACODA)
   N-Acetyl-L-glutamate 5-semialdehyde + H2O ⇌ Acetate + L-Glutamate 5-semialdehyde  (cytosol)

3. L-glutamate 5-semialdehyde dehydratase (spontaneous) (G5SADs)
   L-Glutamate 5-semialdehyde ⇌ 1-Pyrroline-5-carboxylate + H2O + H+  (cytosol)

4. 1-pyrroline-5-carboxylate dehydrogenase (P5CD), EC 1.2.1.88, 1.5.1.12
   1-Pyrroline-5-carboxylate + 2 H2O + NAD+ ⇌ L-Glutamate + H+ + NADH  (cytosol)

5. 4-aminobutyrate transaminase (ABTA), EC 2.6.1.19
   4-Aminobutanoate + 2-Oxoglutarate ⇌ L-Glutamate + Succinic semialdehyde  (cytosol)

6. N-acetylglutamate synthase (ACGS), EC 2.3.1.1
   Acetyl-CoA + L-Glutamate ⇌ N-Acetyl-L-glutamate + CoA + H+  (cytosol)

7. Acetylglutamate kinase (ACGK), EC 2.7.2.8
   N-Acetyl-L-glutamate + ATP ⇌ N-Acetyl-L-glutamyl 5-phosphate + ADP  (cytosol)

8. N-acetyl-g-glutamyl-phosphate reductase (AGPR), EC 1.2.1.38
   N-Acetyl-L-glutamate 5-semialdehyde + NADP+ + Phosphate ⇌ N-Acetyl-L-glutamyl 5-phosphate + H+ + NADPH  (cytosol)

9. Acetylornithine transaminase (ACOTA), EC 2.6.1.11
   N2-Acetyl-L-ornithine + 2-Oxoglutarate ⇌ N-Acetyl-L-glutamate 5-semialdehyde + L-Glutamate  (cytosol)

10. Carbamoyl-phosphate synthase (glutamine-hydrolysing) (CBPS), EC 6.3.5.5
   2 ATP + L-Glutamine + H2O + Bicarbonate ⇌ 2 ADP + Carbamoyl phosphate + L-Glutamate + 2 H+ + Phosphate  (cytosol)

11. Ornithine carbamoyltransferase (OCBT), EC 2.1.3.3
   Carbamoyl phosphate + Ornithine ⇌ L-Citrulline + H+ + Phosphate  (cytosol)

12. Arginine deiminase (ARGDI), EC 3.5.3.6
   L-Arginine + H2O + H+ ⇌ L-Citrulline + Ammonium  (cytosol)

13. Argininosuccinate synthase (ARGSS), EC 6.3.4.5
   L-Aspartate + ATP + L-Citrulline ⇌ AMP + N(omega)-(L-Arginino)succinate + H+ + Diphosphate  (cytosol)

14. Argininosuccinate lyase (ARGSL), EC 4.3.2.1
   N(omega)-(L-Arginino)succinate ⇌ L-Arginine + Fumarate  (cytosol)

15. Arginine decarboxylase (ARGDC), EC 4.1.1.19
   L-Arginine + H+ ⇌ Agmatine + CO2  (cytosol)

16. Agmatinase (AGMT), EC 3.5.3.11
   Agmatine + H2O ⇌ Putrescine + Urea  (cytosol)

17. Ornithine Decarboxylase (ORNDC), EC 4.1.1.17
   H+ + Ornithine ⇌ CO2 + Putrescine  (cytosol)

18. Putrescine acetyltransferase (PTRCAT1), EC 2.3.1.57
   Acetyl-CoA + Putrescine ⇌ N Acetylputrescine + CoA + H+  (cytosol)

19. N acetylputrescine oxygen oxireductase  deaminating (APRTO2), EC 1.4.3.4
   N Acetylputrescine + H2O + O2 ⇌ Hydrogen peroxide + N4 Acetylaminobutanal + Ammonium  (cytosol)

20. N4 AcetylaminobutanalNAD oxidoreductase (NABTNO), EC 1.2.1.3
   H2O + N4 Acetylaminobutanal + NAD+ ⇌ 4 Acetamidobutanoate + 2 H+ + NADH  (cytosol)

21. Putrescine:oxygen oxidoreductase (deaminating) (PTRCOX1), EC 1.4.3.10, 1.4.3.22, 1.4.3.6
   H2O + O2 + Putrescine ⇌ 4-Aminobutanal + Hydrogen peroxide + Ammonium  (cytosol)

22. Aminobutyraldehyde dehydrogenase (ABUTD), EC 1.2.1.-, 1.2.1.19, 1.2.1.3
   4-Aminobutanal + H2O + NAD+ ⇌ 4-Aminobutanoate + 2 H+ + NADH  (cytosol)

23. 4-Guanidinobutanoate amidinohydrolase (GUDBUTNAH), EC 3.5.3.7
   4 Guanidinobutanoate + H2O ⇌ 4-Aminobutanoate + Urea  (cytosol)

24. L-Histidine:4-aminobutanoate ligase (AMP-forming) Urea cycle and metabolism of amino groups EC:6.3.2.11 (r0465)
   4-Aminobutanoate + ATP + L-Histidine ⇌ Homocarnosine + AMP + H+ + Diphosphate  (cytosol)

25. CADH
   Creatinine + H2O ⇌ Sarcosine + Urea  (cytosol)

26. Deoxyhypusine synthase  cytosolicmitochondrial (DXHPScm)
   H2O [cytosol] + Ubiquinone 6 C39H58O4 [mitochondria] + Spermidine [cytosol] ⇌ 1 3 Diaminopropane [cytosol] + 4-Aminobutanal [cytosol] + Ubiquinol 6 [mitochondria]

27. Putrescine Transaminase (PTRCTA), EC 2.6.1.29, 2.6.1.82
   2-Oxoglutarate + Putrescine ⇌ 4-Aminobutanal + L-Glutamate  (cytosol)

28. L erythro 4 Hydroxyglutamate2 oxoglutarate aminotransferase (EHGLAT), EC 2.6.1.23
   2-Oxoglutarate + L erythro 4 Hydroxyglutamate ⇌ 4 Hydroxy 2 oxoglutarate + L-Glutamate  (cytosol)

29. GLP5H
   2-Oxoglutarate + Ornithine ⇌ L-Glutamate + L-Glutamate 5-semialdehyde  (cytosol)

30. Glutamate 5-kinase (GLU5K), EC 2.7.2.11
   ATP + L-Glutamate ⇌ ADP + L-Glutamate 5-phosphate  (cytosol)

31. Glutamate-5-semialdehyde dehydrogenase (G5SD), EC 1.2.1.41
   L-Glutamate 5-phosphate + H+ + NADPH ⇌ L-Glutamate 5-semialdehyde + NADP+ + Phosphate  (cytosol)

32. Glutamate 5 semialdehyde dehydrogenase (G5SD2), EC 1.2.1.41
   L-Glutamate 5-phosphate + H+ + NADH ⇌ L-Glutamate 5-semialdehyde + NAD+ + Phosphate  (cytosol)

33. Ornithine transaminase (ORNTA), EC 2.6.1.13
   2-Oxoglutarate + Ornithine ⇌ L-Glutamate 5-semialdehyde + L-Glutamate  (cytosol)

34. P5CCD
   L-Glutamate + H+ + NADH ⇌ L-Glutamate 5-semialdehyde + NAD+ + Phosphate  (cytosol)

35. Succinylglutamate desuccinylase (SGDS), EC 3.5.1.96
   H2O + N2-Succinyl-L-glutamate ⇌ L-Glutamate + Succinate  (cytosol)

36. Succinylornithine transaminase (SOTA), EC 2.6.1.81
   2-Oxoglutarate + N2-Succinyl-L-ornithine ⇌ L-Glutamate + N2-Succinyl-L-glutamate 5-semialdehyde  (cytosol)

37. 2-keto-4-methylthiobutyrate transamination (UNK2)
   2-keto-4-methylthiobutyrate + L-Glutamine + H+ ⇌ L-Glutamate + L-Methionine  (cytosol)

38. 2-keto-4-methylthiobutyrate transamination (UNK2_cho)
   2-keto-4-methylthiobutyrate + L-Glutamine + 2 H+ ⇌ L-Glutamate + L-Methionine  (cytosol)

39. 2-keto-4-methylthiobutyrate transamination (UNK3), EC 2.6.1.5, 2.6.1.57
   2-keto-4-methylthiobutyrate + L-Glutamate ⇌ 2-Oxoglutarate + L-Methionine  (cytosol)

40. 2-keto-4-methylthiobutyrate transamination (UNK4)
   2-keto-4-methylthiobutyrate + L-Tyrosine ⇌ 3-(4-Hydroxyphenyl)pyruvate + L-Methionine  (cytosol)

41. Succinylglutamic semialdehyde dehydrogenase (SGSAD), EC 1.2.1.71
   H2O + NAD+ + N2-Succinyl-L-glutamate 5-semialdehyde ⇌ 2 H+ + NADH + N2-Succinyl-L-glutamate  (cytosol)

42. Succinate-semialdehyde dehydrogenase (NAD) (SSALx), EC 1.2.1.16, 1.2.1.24
   H2O + NAD+ + Succinic semialdehyde ⇌ 2 H+ + NADH + Succinate  (cytosol)

43. Succinate-semialdehyde dehydrogenase (NADP) (SSALy), EC 1.2.1.16, 1.2.1.79
   H2O + NADP+ + Succinic semialdehyde ⇌ 2 H+ + NADPH + Succinate  (cytosol)

44. P5CN
   L-Glutamate 5-semialdehyde ⇌ H2O + Pyrroline-5-carboxylate  (cytosol)

45. ICN
   H+ + NADPH + Pyrroline-5-carboxylate ⇌ NADP+ + L-Proline  (cytosol)

46. Aminopeptidase (pro-gly) (AMPTASEPG)
   H2O + L-Prolinylglycine ⇌ Glycine + L-Proline  (cytosol)

47. Ornithine cyclodeaminase (ORNCD), EC 4.3.1.12
   Ornithine ⇌ Ammonium + L-Proline  (cytosol)

48. Pyrroline-5-carboxylate reductase (P5CR), EC 1.5.1.2
   1-Pyrroline-5-carboxylate + 2 H+ + NADPH ⇌ NADP+ + L-Proline  (cytosol)

49. Pyrroline-5-carboxylate reductase(nadh) (P5CRx), EC 1.5.1.2, 1.5.99.8
   1-Pyrroline-5-carboxylate + 2 H+ + NADH ⇌ NAD+ + L-Proline  (cytosol)

50. Proline oxidase  L proline  NAD (PRO1x), EC 1.5.1.2, 1.5.99.8
   NAD+ + L-Proline ⇌ 1-Pyrroline-5-carboxylate + 2 H+ + NADH  (cytosol)

51. Proline dehydrogenase (PROD2), EC 1.5.-.-, 1.5.99.8
   FAD + L-Proline ⇌ 1-Pyrroline-5-carboxylate + FADH2 + H+  (cytosol)

52. Proline dehydrogenase (q8) (PROD3)
   L-Proline + Ubiquinone-8 ⇌ 1-Pyrroline-5-carboxylate + H+ + Ubiquinol-8  (cytosol)

53. PROR
   L-Proline ⇌ D-Proline  (cytosol)

54. N1-acetylspermidine oxidase (RE1537C), EC 1.5.3.13, 1.5.3.17
   N1-Acetylspermidine + H2O + O2 ⇌ 3-acetamidopropanal + Hydrogen peroxide + Putrescine  (cytosol)

55. N1-acetylspermine oxidase (RE1539C), EC 1.5.3.13, 1.5.3.17
   N1 Acetylspermine + H2O + O2 ⇌ 3-acetamidopropanal + Hydrogen peroxide + Spermidine  (cytosol)

56. Glutathionylspermidine amidase (GSPMDA), EC 3.5.1.-, 3.5.1.78
   Glutathionylspermidine + H2O ⇌ Reduced glutathione + Spermidine  (cytosol)

57. Glutathionylspermidine synthetase (GSPMDS), EC 6.3.1.8, 6.3.1.9
   ATP + Reduced glutathione + Spermidine ⇌ ADP + Glutathionylspermidine + H+ + Phosphate  (cytosol)

58. Spermidine acetyltransferase (SPMDAT1), EC 2.3.1.57
   Acetyl-CoA + Spermidine ⇌ N1-Acetylspermidine + CoA + H+  (cytosol)

59. Spermidine acetyltransferase (N8) (SPMDAT2), EC 2.3.1.57, 2.6.1.29
   Acetyl-CoA + Spermidine ⇌ CoA + H+ + N8-Acetylspermidine  (cytosol)

60. Spermidine synthase (SPMS), EC 2.5.1.16
   S-Adenosylmethioninamine + Putrescine ⇌ 5-Methylthioadenosine + H+ + Spermidine  (cytosol)

61. Aminopropylcadaverine synthase (APCS), EC 2.5.1.16
   1,5-Diaminopentane + S-Adenosylmethioninamine ⇌ 5-Methylthioadenosine + H+ + N-3-aminopropyl-1,5-diaminopentane  (cytosol)

62. Methylthioadenosine nucleosidase (MTAN), EC 3.2.2.16, 3.2.2.9
   5-Methylthioadenosine + H2O ⇌ 5-Methylthio-D-ribose + Adenine  (cytosol)

63. 5-methylthioribose kinase (MTRK), EC 2.7.1.100
   5-Methylthio-D-ribose + ATP ⇌ 5-Methylthio-5-deoxy-D-ribose 1-phosphate + ADP + H+  (cytosol)

64. 5  methylthioadenosine phosphorylase (MTAP), EC 2.4.2.28
   5-Methylthioadenosine + Phosphate ⇌ 5-Methylthio-5-deoxy-D-ribose 1-phosphate + Adenine  (cytosol)

65. 5-methylthioribose-1-phosphate isomerase (MTRI), EC 5.3.1.23
   5-Methylthio-5-deoxy-D-ribose 1-phosphate ⇌ 5-Methylthio-5-deoxy-D-ribulose 1-phosphate  (cytosol)

66. 5-Methylthio-5-deoxy-D-ribulose 1-phosphate dehydratase (MDRPD), EC 4.2.1.109
   5-Methylthio-5-deoxy-D-ribulose 1-phosphate ⇌ 2,3-diketo-5-methylthio-1-phosphopentane + H2O  (cytosol)

67. 2,3-diketo-5-methylthio-1-phosphopentane degradation reaction (DKMPPD)
   2,3-diketo-5-methylthio-1-phosphopentane + H2O + O2 ⇌ 2-keto-4-methylthiobutyrate + Formate + 2 H+ + Phosphate  (cytosol)

68. 2 3 diketo 5 methylthio 1 phosphopentane degradation reaction (DKMPPD2)
   2,3-diketo-5-methylthio-1-phosphopentane + 3 H2O ⇌ 2-keto-4-methylthiobutyrate + Formate + 6 H+ + Phosphate  (cytosol)

69. 2,3-diketo-5-methylthio-1-phosphopentane degradation reaction (DKMPPD3)
   2,3-diketo-5-methylthio-1-phosphopentane + 3 H2O + 2 NAD+ ⇌ 2-keto-4-methylthiobutyrate + Formate + 4 H+ + 2 NADH + Phosphate  (cytosol)

70. Arginine racemase (ARGR)
   L-Arginine ⇌ D-Arginine  (cytosol)

71. Arginyl tRNA synthetase (ARGTRS_1)
   L-Arginine + ATP + TRNA(Arg) ⇌ AMP + L-Arginyl-tRNA(Arg) + H+ + Diphosphate  (cytosol)

72. L Arginine pyruvate transaminase (ARUH), EC 2.6.1.84
   L-Arginine + Pyruvate ⇌ 2-Oxoarginine + L-Alanine  (cytosol)

73. Oxoarginine decarboxylase (OARGDC), EC 4.1.1.75
   2-Oxoarginine + H+ ⇌ CO2 + 4-Guanidinobutanal  (cytosol)

74. 4 Guanidinobutanoate (GDBTALDH), EC 1.2.1.54
   4-Guanidinobutanal + H2O + NAD+ ⇌ 4 Guanidinobutanoate + 2 H+ + NADH  (cytosol)

75. GUANIDINOBUTANAMIDE-NH3-RXN (AMID), EC 3.5.1.4
   4 Guanidinobutanamide + H2O ⇌ 4 Guanidinobutanoate + Ammonium  (cytosol)

76. Arginine succinyltransferase (AST), EC 2.3.1.109
   L-Arginine + Succinyl-CoA ⇌ CoA + H+ + N2-Succinyl-L-arginine  (cytosol)

77. Succinylarginine dihydrolase (SADH), EC 3.5.3.23
   2 H2O + 2 H+ + N2-Succinyl-L-arginine ⇌ CO2 + 2 Ammonium + N2-Succinyl-L-ornithine  (cytosol)

78. Nitric-oxide synthase (NOS), EC 1.14.13.39
   L-Arginine + NADPH + O2 ⇌ L-Citrulline + 2 H+ + NADP+ + Nitric oxide  (cytosol)

79. Nitric Oxide Synthase (NO forming) (NOS2), EC 1.14.13.39
   NADPH + 2 N-(omega)-Hydroxyarginine + 2 O2 ⇌ 2 L-Citrulline + 2 H2O + H+ + NADP+ + 2 Nitric oxide  (cytosol)

80. N-(omega)-Hydroxyarginine,NADPH:oxygen oxidoreductase (nitric-oxide-forming) (NOS2_1), EC 1.14.13.39
   H+ + NADPH + 2 N-(omega)-Hydroxyarginine + 2 O2 ⇌ 2 L-Citrulline + 2 H2O + NADP+ + 2 Nitric oxide  (cytosol)

81. Nitric Oxide Synthase (No Forming) (NOS2_2)
   NADPH + N-(omega)-Hydroxyarginine + O2 ⇌ L-Citrulline + H2O + H+ + NADP+ + Nitric oxide  (cytosol)

82. Ornithine carbamoyltransferase  catabolic (OCBT2i)
   L-Citrulline + H+ + Phosphate ⇌ Carbamoyl phosphate + Ornithine  (cytosol)

83. L-Arginine, NADPH:Oxygen Oxidoreductase (Nitric-Oxide-Forming) (r0145)
   L-Arginine + 2 NADPH + 2 O2 ⇌ L-Citrulline + 2 H2O + 2 NADP+ + Nitric oxide  (cytosol)

84. L-Arginine,NADPH:oxygen oxidoreductase (N-(omega)-hydroxyarginine-forming) (NOS1), EC 1.14.13.39
   L-Arginine + H+ + NADPH + O2 ⇌ H2O + NADP+ + N-(omega)-Hydroxyarginine  (cytosol)

85. Gamma-hydroxybutyrate dehydrogenase (NADH) (GHBDHx), EC 1.1.1.61
   H+ + NADH + Succinic semialdehyde ⇌ Gamma-hydroxybutyrate + NAD+  (cytosol)

86. Adenosylmethionine decarboxylase (ADMDC), EC 4.1.1.50
   S-Adenosyl-L-methionine + H+ ⇌ S-Adenosylmethioninamine + CO2  (cytosol)

87. Arginine decarboxylase, mitochondrial (ARGDCm), EC 4.1.1.19
   L-Arginine + H+ ⇌ Agmatine + CO2  (mitochondria)

88. Agmatinase (m) (AGMTm), EC 3.5.3.11
   Agmatine + H2O ⇌ Putrescine + Urea  (mitochondria)

89. Arginine decarboxylase (ARGDCpp), EC 4.1.1.19
   L-Arginine + H+ ⇌ Agmatine + CO2  (periplasm)

90. Arginase (ARGNg)
   L-Arginine + H2O ⇌ L Ornithine + Urea  (peroxisome/glyoxysome)

91. CBPSn, EC 6.3.5.5
   2 ATP + L-Glutamine + H2O + Bicarbonate ⇌ 2 ADP + Carbamoyl phosphate + L-Glutamate + 2 H+ + Phosphate  (nucleus)

92. D-proline oxidase, perixosomal (DPROOp), EC 1.4.3.3
   O2 + D-Proline ⇌ 1-Pyrroline-2-carboxylate + Hydrogen peroxide + H+  (peroxisome/glyoxysome)

93. L erythro 4 Hydroxyglutamate2 oxoglutarate aminotransferase  peroxisomal (EHGLATp), EC 2.6.1.23
   2-Oxoglutarate + L erythro 4 Hydroxyglutamate ⇌ 4 Hydroxy 2 oxoglutarate + L-Glutamate  (peroxisome/glyoxysome)

94. Glutamate-5-semialdehyde dehydrogenase, glyoxysome (G5DHx), EC 1.2.1.41
   L-Glutamate 5-phosphate + H+ + NADPH ⇌ L-Glutamate 5-semialdehyde + NADP+ + Phosphate  (peroxisome/glyoxysome)

95. L-Ornithine Carboxy-Lyase (Putrescine-Forming) (HMR_4422)
   H+ + Ornithine ⇌ CO2 + Putrescine  (extracellular space)

96. N4-Acetylaminobutanal:NAD+ oxidoreductase (m) (NABTNOm), EC 1.2.1.3
   H2O + N4 Acetylaminobutanal + NAD+ ⇌ 4 Acetamidobutanoate + 2 H+ + NADH  (mitochondria)

97. L-Proline,2-oxoglutarate:oxygen oxidoreductase (4-hydroxylating) (ER) (PROAKGOX1r), EC 1.14.11.2
   2-Oxoglutarate + O2 + L-Proline ⇌ Trans 4 Hydroxy L proline + CO2 + Succinate  (endoplasmic reticulum)

98. L 4 hydroxyglutamate semialdehyde dehydrogenase  mitochondrial (4HGLSDm), EC 1.2.1.88
   L 4 Hydroxyglutamate semialdehyde + H2O + NAD+ ⇌ L erythro 4 Hydroxyglutamate + 2 H+ + NADH  (mitochondria)

99. L-erythro-4-Hydroxyglutamate:2-oxoglutarate aminotransferase 2, mitochondrial (EHGLAT2m)
   L erythro 4 Hydroxyglutamate + Oxaloacetate ⇌ 4 Hydroxy 2 oxoglutarate + L-Aspartate  (mitochondria)

100. 2-dehydro-3-deoxy-phosphogluconate aldolase, mitochondrial (DDPGAm), EC 4.1.3.16, 4.1.3.42
   4 Hydroxy 2 oxoglutarate ⇌ Glyoxylate + Pyruvate  (mitochondria)

101. L erythro 4 Hydroxyglutamate2 oxoglutarate aminotransferase  mitochondrial (EHGLATm), EC 2.6.1.23
   2-Oxoglutarate + L erythro 4 Hydroxyglutamate ⇌ 4 Hydroxy 2 oxoglutarate + L-Glutamate  (mitochondria)

102. Acteylornithine transaminase  irreversible  mitochondrial (ACOTAim), EC 2.6.1.11
   N-Acetyl-L-glutamate 5-semialdehyde + L-Glutamate ⇌ N2-Acetyl-L-ornithine + 2-Oxoglutarate  (mitochondria)

103. Ornithine transacetylase  irreversible  mitochondrial (ORNTACim), EC 2.3.1.35
   N2-Acetyl-L-ornithine + L-Glutamate ⇌ N-Acetyl-L-glutamate + Ornithine  (mitochondria)

104. Acetylglutamate kinase  mitochondrial (ACGKm), EC 2.7.2.8
   N-Acetyl-L-glutamate + ATP ⇌ N-Acetyl-L-glutamyl 5-phosphate + ADP  (mitochondria)

105. L-Proline, 2-Oxoglutarate:Oxygen Oxidoreductase (4-Hydroxylating) (HMR_4777)
   2-Oxoglutarate + O2 + L-Proline ⇌ Trans 4 Hydroxy L proline + CO2 + Succinate  (mitochondria)

106. HMR 4783 (HMR_4783)
   Trans 4 Hydroxy L proline + H+ + O2 ⇌ L 1 Pyrroline 3 hydroxy 5 carboxylate + 2 H2O  (mitochondria)

107. L hydroxyproline dehydrogenase  NAD   mitochondrial (HPROxm), EC 1.5.1.12, 1.5.1.2
   Trans 4 Hydroxy L proline + NAD+ ⇌ L 1 Pyrroline 3 hydroxy 5 carboxylate + 2 H+ + NADH  (mitochondria)

108. L hydroxyproline dehydrogenase  NADP   mitochondrial (HPROym), EC 1.5.1.12, 1.5.1.2
   Trans 4 Hydroxy L proline + NADP+ ⇌ L 1 Pyrroline 3 hydroxy 5 carboxylate + 2 H+ + NADPH  (mitochondria)

109. L 1 pyrroline 3 hydroxy 5 carboxylate dehydrogenase (PHCDm), EC 1.2.1.88, 1.5.1.12
   L 1 Pyrroline 3 hydroxy 5 carboxylate + 2 H2O + NAD+ ⇌ L erythro 4 Hydroxyglutamate + H+ + NADH  (mitochondria)

110. L-1-Pyrroline-3-hydroxy-5-carboxylate:NADP+ oxidoreductase Arginine and proline metabolism EC:1.5.1.12 (r0686), EC 1.2.1.88
   L 1 Pyrroline 3 hydroxy 5 carboxylate + 2 H2O + NADP+ ⇌ L erythro 4 Hydroxyglutamate + H+ + NADPH  (mitochondria)

111. L 1 Pyrroline 3 hydroxy 5 carboxylate spontaneous conversion to L 4 Hydroxyglutamate semialdehyde  mitochondrial (PHCHGSm)
   L 1 Pyrroline 3 hydroxy 5 carboxylate + H2O + H+ ⇌ L 4 Hydroxyglutamate semialdehyde  (mitochondria)

112. HMR 4782 (HMR_4782)
   Trans 4 Hydroxy L proline + H+ + O2 ⇌ L 1 Pyrroline 3 hydroxy 5 carboxylate + 2 H2O  (cytosol)

113. L hydroxyproline reductase  NAD (HPROa), EC 1.5.1.12, 1.5.1.2
   L 1 Pyrroline 3 hydroxy 5 carboxylate + 2 H+ + NADH ⇌ Trans 4 Hydroxy L proline + NAD+  (cytosol)

114. L hydroxyproline reductase  NADP (HPROb), EC 1.5.1.12, 1.5.1.2
   L 1 Pyrroline 3 hydroxy 5 carboxylate + 2 H+ + NADPH ⇌ Trans 4 Hydroxy L proline + NADP+  (cytosol)

115. Trans-4-Hydroxy-L-proline:NAD+ 5-oxidoreductase Arginine and proline metabolism EC:1.5.1.2 (HPROx), EC 1.5.1.12
   Trans 4 Hydroxy L proline + NAD+ ⇌ L 1 Pyrroline 3 hydroxy 5 carboxylate + 2 H+ + NADH  (cytosol)

116. L-1-pyrroline-3-hydroxy-5-carboxylate dehydrogenase (PHCD), EC 1.2.1.88, 1.5.1.12
   L 1 Pyrroline 3 hydroxy 5 carboxylate + 2 H2O + NAD+ ⇌ L erythro 4 Hydroxyglutamate + H+ + NADH  (cytosol)

117. P5CDEG
   L erythro 4 Hydroxyglutamate + NAD+ ⇌ L 4 Hydroxyglutamate semialdehyde + NADH  (cytosol)

118. PY5CDHE
   L 1 Pyrroline 3 hydroxy 5 carboxylate + 2 H2O + NADP+ ⇌ L erythro 4 Hydroxyglutamate + H+ + NADPH  (cytosol)

119. PY5CCR
   L 1 Pyrroline 3 hydroxy 5 carboxylate + NADH ⇌ Trans 4 Hydroxy L proline + NAD+  (cytosol)

120. PY5CCR2
   L 1 Pyrroline 3 hydroxy 5 carboxylate + NADPH ⇌ Trans 4 Hydroxy L proline + NADP+  (cytosol)

121. Pyrroline-5-carboxylate reductase, mitochondria (P5CRm), EC 1.5.1.2
   1-Pyrroline-5-carboxylate + 2 H+ + NADPH ⇌ NADP+ + L-Proline  (mitochondria)

122. Pyrroline-5-carboxylate reductase (m) (P5CRxm), EC 1.5.1.2, 1.5.99.8
   1-Pyrroline-5-carboxylate + 2 H+ + NADH ⇌ NAD+ + L-Proline  (mitochondria)

123. Proline oxidase  NAD   mitochondrial (PRO1xm), EC 1.5.1.2, 1.5.99.8
   NAD+ + L-Proline ⇌ 1-Pyrroline-5-carboxylate + 2 H+ + NADH  (mitochondria)

124. Proline dehydrogenase (m) (PROD2m), EC 1.5.-.-, 1.5.99.8
   FAD + L-Proline ⇌ 1-Pyrroline-5-carboxylate + FADH2 + H+  (mitochondria)